One subsystem of Path2Models BMID000000141269, a genome-scale metabolic model of Polymorphum gilvum (strain LMG 25793 / CGMCC 1.9160 / SL003B-26A1): 12 reactions and 17 genes.
The model assigns no subsystems; reactions are grouped by the KEGG pathway of their KEGG reaction, so a group may be only a fragment of its pathway. Arrows are two-way because the pipeline did not curate directions.

1. D-Ribulose-5-phosphate 3-epimerase, EC 5.1.3.1
   D-xylulose 5-phosphate(2-) ⇌ D-ribulose 5-phosphate(2-)  (intracellular)
   Genes: SL003B_0985 or MetaCyc_GJ0L_1003_MONOMER
   KEGG R01529

2. beta-D-glucuronoside glucuronosohydrolase, EC 3.2.1.31
   acceptor beta-D-glucuronoside + H2O ⇌ D-glucopyranuronate + a primary alcohol  (intracellular)
   Genes: SL003B_3198
   KEGG R01478

3. D-glucuronate aldose-ketose-isomerase, EC 5.3.1.12
   D-glucopyranuronate ⇌ D-fructuronate  (intracellular)
   Genes: SL003B_2441
   KEGG R01482

4. D-Mannonate:NAD+ 5-oxidoreductase, EC 1.1.1.57
   H(+) + NADH(2-) + D-fructuronate ⇌ D-mannonate + NAD(+)  (intracellular)
   Genes: SL003B_3203
   KEGG R02454

5. D-mannonate hydro-lyase, EC 4.2.1.8
   H2O + 2-dehydro-3-deoxy-D-gluconate ⇌ D-mannonate  (intracellular)
   Genes: SL003B_2496 or SL003B_3196 or MetaCyc_GJ0L_2535_MONOMER or MetaCyc_GJ0L_3240_MONOMER
   KEGG R05606

6. UDP-glucose:NAD+ 6-oxidoreductase, EC 1.1.1.22
   H2O + UDP-D-glucose(2-) + 2 NAD(+) ⇌ 3 H(+) + 2 NADH(2-) + UDP-alpha-D-glucuronate(3-)  (intracellular)
   Genes: SL003B_2231 or MetaCyc_GJ0L_2264_MONOMER or MetaCyc_GJ0L_2267_MONOMER
   KEGG R00286

7. ATP:D-xylulose 5-phosphotransferase, EC 2.7.1.17
   H(+) + D-xylulose 5-phosphate(2-) + ADP ⇌ ATP + D-Xylulose  (intracellular)
   Genes: SL003B_0751
   KEGG R01639

8. D-xylose aldose-ketose-isomerase, EC 5.3.1.5
   D-xylose ⇌ D-Xylulose  (intracellular)
   Genes: SL003B_0752
   KEGG R01432

9. UTP:alpha-D-glucose-1-phosphate uridylyltransferase, EC 2.7.7.9
   H(+) + diphosphate(3-) + UDP-D-glucose(2-) ⇌ H(+) + UTP (3-) + alpha-D-glucose 1-phosphate(2-)  (intracellular)
   Genes: SL003B_2229 or MetaCyc_GJ0L_2265_MONOMER
   KEGG R00289

10. D-Galacturonate aldose-ketose-isomerase, EC 5.3.1.12
   D-Tagaturonate ⇌ alpha-D-galacturonate  (intracellular)
   Genes: SL003B_2441
   KEGG R01983

11. 2,5-dioxopentanoate:NADP+ 5-oxidoreductase, EC 1.2.1.-, 1.2.1.26, 1.2.1.3
   H2O + NADP(+) + 2,5-dioxopentanoate ⇌ 2 H(+) + 2-oxoglutarate + NADPH  (intracellular)
   Genes: SL003B_3527
   KEGG R00264

12. D-altronate hydro-lyase (2-dehydro-3-deoxy-D-gluconate-forming), EC 4.2.1.7
   H2O + 2-dehydro-3-deoxy-D-gluconate ⇌ D-altronate  (intracellular)
   KEGG R01540

Subsystem: Pentose and glucuronate interconversions